Path2Models BMID000000142729: Tryptophan metabolism
Organism: Mycobacterium canettii CIPT 140070008
11 reactions and 41 genes.
The model assigns no subsystems; reactions are grouped by the KEGG pathway of their KEGG reaction, so a group may be only a fragment of its pathway. Arrows are two-way because the pipeline did not curate directions.

reaction | equation | compartment | EC | gene rule | PMID
MNXR2899_i: (S)-3-Hydroxybutanoyl-CoA:NAD+ oxidoreductase | H(+) + NADH(2-) + acetoacetyl-CoA(4-) ⇌ (S)-3-hydroxybutanoyl-CoA(4-) + NAD(+) | intracellular | 1.1.1.157, 1.1.1.211, 1.1.1.35 | BN43_20311 or BN43_10507 or BN43_30839 | -
MNXR1863_i: (S)-3-Hydroxybutanoyl-CoA hydro-lyase | H2O + crotonoyl-CoA(4-) ⇌ (S)-3-hydroxybutanoyl-CoA(4-) | intracellular | 4.2.1.-, 4.2.1.116, 4.2.1.17, 4.2.1.55 | BN43_10250 or BN43_10494 or BN43_20054 or BN43_20101 or BN43_20103 or BN43_20311 or BN43_20365 or BN43_20451 or BN43_30123 or BN43_30124 or BN43_30204 or BN43_30205 or BN43_30584 or BN43_31086 or BN43_40149 or BN43_40351 or BN43_40521 or BN43_60020 or BN43_70030 or BN43_90009 or BN43_90048 or BN43_90285 | -
MNXR341_i: Acetyl-CoA:acetyl-CoA C-acetyltransferase | CoA + acetoacetyl-CoA(4-) ⇌ 2 acetyl-CoA(4-) | intracellular | 2.3.1.16, 2.3.1.9 | BN43_10275 or BN43_20310 or BN43_20381 or BN43_30127 or BN43_30420 or BN43_31008 or BN43_90016 or BN43_90044 or BN43_90054 | -
MNXR3106_i: 3-(indol-3-yl)pyruvate carboxy-lyase [(2-indol-3-yl)acetaldehyde-forming] | H(+) + 3-(indol-3-yl)pyruvate ⇌ CO(2) + indole-3-acetaldehyde | intracellular | 4.1.1.43, 4.1.1.74 | BN43_20304 | -
MNXR58248_i: Glutaryl-CoA:(acceptor) 2,3-oxidoreductase (decarboxylating) | CO(2) + crotonoyl-CoA(4-) + a reduced electron-transfer flavoprotein ⇌ Electron-transferring flavoprotein + glutaryl-CoA(5-) | intracellular | 1.3.8.6, 1.3.99.7 | BN43_10432 | -
MNXR5148_i: Tryptamine:oxygen oxidoreductase(deaminating) | H(+) + H2O + dioxygen + tryptaminium ⇌ H(+) + NH4(+) + hydrogen peroxide + indole-3-acetaldehyde | intracellular | 1.4.3.21, 1.4.3.22, 1.4.3.4 | BN43_60157 | -
MNXR280_i: 5-Hydroxykynurenamine:oxygen oxidoreductase(deaminating)(flavin-containing) | H2O + 5-hydroxykynurenamine + dioxygen ⇌ NH4(+) + H2O + hydrogen peroxide + quinoline-4,6-diol | intracellular | 1.4.3.4 | BN43_60157 | -
MNXR54910_i: 3-Hydroxykynurenamine:oxygen oxidoreductase(deaminating)(flavin-containing) | dioxygen + 3-Hydroxykynurenamine ⇌ NH4(+) + hydrogen peroxide + quinoline-4,8-diol | intracellular | 1.4.3.4 | BN43_60157 | -
MNXR276_i: 5-Hydroxytryptamine:oxygen oxidoreductase(deaminating)(flavin-containing) | H(+) + H2O + serotonin + dioxygen ⇌ H(+) + (5-hydroxyindol-3-yl)acetaldehyde + NH4(+) + hydrogen peroxide | intracellular | 1.4.3.21, 1.4.3.22, 1.4.3.4 | BN43_60157 | -
MNXR55042_i: Indole-3-acetamide amidohydrolase | H2O + indole-3-acetamide ⇌ NH4(+) + indole-3-acetate | intracellular | 3.5.1.4 | BN43_30339 or BN43_40007 or BN43_40593 or BN43_70031 | -
MNXR46091_i: R02670 | 2 H(+) + 2 hydrogen peroxide + 2 superoxide + Cinnavalininate ⇌ 2 3-hydroxyanthranilate + 4 dioxygen | intracellular | 1.11.1.21, 1.11.1.6 | BN43_31057 | -